# Fatty acid degradation - Shigella flexneri 2002017 (serotype Fxv)
KEGG pathway sfe00071
Organism: Shigella flexneri 2002017 (serotype Fxv) (Prokaryotes > Bacteria > Enterobacteria > Shigella)
Derived from the reference map by orthology, which does not show that the pathway is active here.
Class: Metabolism > Lipid metabolism

beta-Oxidation (module M00087, complete in this genome)
Step 1: Palmitoyl-CoA => trans-Hexadec-2-enoyl-CoA. Palmitoyl-CoA + FAD <=> trans-Hexadec-2-enoyl-CoA + FADH2 (R01279, EC 1.3.99.-). Catalysed by acyl-CoA dehydrogenase: fadE (SFxv_0288).
Step 2: trans-Hexadec-2-enoyl-CoA <=> (S)-3-Hydroxyhexadecanoyl-CoA. (S)-3-Hydroxyhexadecanoyl-CoA <=> trans-Hexadec-2-enoyl-CoA + H2O (R04738, EC 4.2.1.17). Catalysed by 3-hydroxyacyl-CoA dehydrogenase / enoyl-CoA hydratase / 3-hydroxybutyryl-CoA epimerase: fadJ (SFxv_2664); 3-hydroxyacyl-CoA dehydrogenase / enoyl-CoA hydratase / 3-hydroxybutyryl-CoA epimerase / enoyl-CoA isomerase: fadB (SFxv_4275).
Step 3: (S)-3-Hydroxyhexadecanoyl-CoA <=> 3-Oxopalmitoyl-CoA. (S)-3-Hydroxyhexadecanoyl-CoA + NAD+ <=> 3-Oxopalmitoyl-CoA + NADH + H+ (R04737, EC 1.1.1.35). Catalysed by 3-hydroxyacyl-CoA dehydrogenase / enoyl-CoA hydratase / 3-hydroxybutyryl-CoA epimerase: fadJ; 3-hydroxyacyl-CoA dehydrogenase / enoyl-CoA hydratase / 3-hydroxybutyryl-CoA epimerase / enoyl-CoA isomerase: fadB.
Step 4: 3-Oxopalmitoyl-CoA <=> Tetradecanoyl-CoA + Acetyl-CoA. Tetradecanoyl-CoA + Acetyl-CoA <=> CoA + 3-Oxopalmitoyl-CoA (R03991, EC 2.3.1.16). Catalysed by acetyl-CoA acyltransferase: fadI (SFxv_2665), fadA (SFxv_4274).
Step 5: Tetradecanoyl-CoA => trans-Tetradec-2-enoyl-CoA. Tetradecanoyl-CoA + FAD <=> trans-Tetradec-2-enoyl-CoA + FADH2 (R03990, EC 1.3.99.-). Catalysed by acyl-CoA dehydrogenase: fadE.
Step 6: trans-Tetradec-2-enoyl-CoA <=> (S)-3-Hydroxytetradecanoyl-CoA. (S)-3-Hydroxytetradecanoyl-CoA <=> trans-Tetradec-2-enoyl-CoA + H2O (R04740, EC 4.2.1.17). Catalysed by 3-hydroxyacyl-CoA dehydrogenase / enoyl-CoA hydratase / 3-hydroxybutyryl-CoA epimerase: fadJ; 3-hydroxyacyl-CoA dehydrogenase / enoyl-CoA hydratase / 3-hydroxybutyryl-CoA epimerase / enoyl-CoA isomerase: fadB.
Step 7: (S)-3-Hydroxytetradecanoyl-CoA <=> 3-Oxotetradecanoyl-CoA. (S)-3-Hydroxytetradecanoyl-CoA + NAD+ <=> 3-Oxotetradecanoyl-CoA + NADH (R04739, EC 1.1.1.35). Catalysed by 3-hydroxyacyl-CoA dehydrogenase / enoyl-CoA hydratase / 3-hydroxybutyryl-CoA epimerase: fadJ; 3-hydroxyacyl-CoA dehydrogenase / enoyl-CoA hydratase / 3-hydroxybutyryl-CoA epimerase / enoyl-CoA isomerase: fadB.
Step 8: 3-Oxotetradecanoyl-CoA <=> Lauroyl-CoA + Acetyl-CoA. Lauroyl-CoA + Acetyl-CoA <=> CoA + 3-Oxotetradecanoyl-CoA (R03858, EC 2.3.1.16). Catalysed by acetyl-CoA acyltransferase: fadI, fadA.
Step 9: Lauroyl-CoA => 2-trans-Dodecenoyl-CoA. Lauroyl-CoA + FAD <=> 2-trans-Dodecenoyl-CoA + FADH2 (R03857, EC 1.3.99.-). Catalysed by acyl-CoA dehydrogenase: fadE.
Step 10: 2-trans-Dodecenoyl-CoA <=> (S)-3-Hydroxydodecanoyl-CoA. (S)-3-Hydroxydodecanoyl-CoA <=> 2-trans-Dodecenoyl-CoA + H2O (R04170, EC 4.2.1.17). Catalysed by 3-hydroxyacyl-CoA dehydrogenase / enoyl-CoA hydratase / 3-hydroxybutyryl-CoA epimerase: fadJ; 3-hydroxyacyl-CoA dehydrogenase / enoyl-CoA hydratase / 3-hydroxybutyryl-CoA epimerase / enoyl-CoA isomerase: fadB.
Step 11: (S)-3-Hydroxydodecanoyl-CoA <=> 3-Oxododecanoyl-CoA. (S)-3-Hydroxydodecanoyl-CoA + NAD+ <=> 3-Oxododecanoyl-CoA + NADH + H+ (R04741, EC 1.1.1.35). Catalysed by 3-hydroxyacyl-CoA dehydrogenase / enoyl-CoA hydratase / 3-hydroxybutyryl-CoA epimerase: fadJ; 3-hydroxyacyl-CoA dehydrogenase / enoyl-CoA hydratase / 3-hydroxybutyryl-CoA epimerase / enoyl-CoA isomerase: fadB.
Step 12: 3-Oxododecanoyl-CoA <=> Decanoyl-CoA + Acetyl-CoA. Decanoyl-CoA + Acetyl-CoA <=> CoA + 3-Oxododecanoyl-CoA (R04742, EC 2.3.1.16). Catalysed by acetyl-CoA acyltransferase: fadI, fadA.
Step 13: Decanoyl-CoA => trans-Dec-2-enoyl-CoA. Decanoyl-CoA + FAD <=> trans-Dec-2-enoyl-CoA + FADH2 (R04754, EC 1.3.99.-). Catalysed by acyl-CoA dehydrogenase: fadE.
Step 14: trans-Dec-2-enoyl-CoA <=> (S)-Hydroxydecanoyl-CoA. (S)-Hydroxydecanoyl-CoA <=> trans-Dec-2-enoyl-CoA + H2O (R04744, EC 4.2.1.17). Catalysed by 3-hydroxyacyl-CoA dehydrogenase / enoyl-CoA hydratase / 3-hydroxybutyryl-CoA epimerase: fadJ; 3-hydroxyacyl-CoA dehydrogenase / enoyl-CoA hydratase / 3-hydroxybutyryl-CoA epimerase / enoyl-CoA isomerase: fadB.
Step 15: (S)-Hydroxydecanoyl-CoA <=> 3-Oxodecanoyl-CoA. Reaction R04743. No gene is listed for this step.
Step 16: 3-Oxodecanoyl-CoA <=> Octanoyl-CoA + Acetyl-CoA. Octanoyl-CoA + Acetyl-CoA <=> CoA + 3-Oxodecanoyl-CoA (R03778, EC 2.3.1.16). Catalysed by acetyl-CoA acyltransferase: fadI, fadA.
Step 17: Octanoyl-CoA => trans-Oct-2-enoyl-CoA. Octanoyl-CoA + FAD <=> trans-Oct-2-enoyl-CoA + FADH2 (R03777, EC 1.3.99.-). Catalysed by acyl-CoA dehydrogenase: fadE.
Step 18: trans-Oct-2-enoyl-CoA <=> (S)-3-Hydroxyoctanoyl-CoA. (S)-3-Hydroxyoctanoyl-CoA <=> trans-Oct-2-enoyl-CoA + H2O (R04746, EC 4.2.1.17). Catalysed by 3-hydroxyacyl-CoA dehydrogenase / enoyl-CoA hydratase / 3-hydroxybutyryl-CoA epimerase: fadJ; 3-hydroxyacyl-CoA dehydrogenase / enoyl-CoA hydratase / 3-hydroxybutyryl-CoA epimerase / enoyl-CoA isomerase: fadB.
Step 19: (S)-3-Hydroxyoctanoyl-CoA <=> 3-Oxooctanoyl-CoA. (S)-3-Hydroxyoctanoyl-CoA + NAD+ <=> 3-Oxooctanoyl-CoA + NADH + H+ (R04745, EC 1.1.1.35). Catalysed by 3-hydroxyacyl-CoA dehydrogenase / enoyl-CoA hydratase / 3-hydroxybutyryl-CoA epimerase: fadJ; 3-hydroxyacyl-CoA dehydrogenase / enoyl-CoA hydratase / 3-hydroxybutyryl-CoA epimerase / enoyl-CoA isomerase: fadB.
Step 20: 3-Oxooctanoyl-CoA <=> Hexanoyl-CoA + Acetyl-CoA. Hexanoyl-CoA + Acetyl-CoA <=> CoA + 3-Oxooctanoyl-CoA (R04747, EC 2.3.1.16). Catalysed by acetyl-CoA acyltransferase: fadI, fadA.
Step 21: Hexanoyl-CoA => trans-Hex-2-enoyl-CoA. Hexanoyl-CoA + FAD <=> trans-Hex-2-enoyl-CoA + FADH2 (R04751, EC 1.3.99.-). Catalysed by acyl-CoA dehydrogenase: fadE.
Step 22: trans-Hex-2-enoyl-CoA <=> (S)-Hydroxyhexanoyl-CoA. (S)-Hydroxyhexanoyl-CoA <=> trans-Hex-2-enoyl-CoA + H2O (R04749, EC 4.2.1.17). Catalysed by 3-hydroxyacyl-CoA dehydrogenase / enoyl-CoA hydratase / 3-hydroxybutyryl-CoA epimerase: fadJ; 3-hydroxyacyl-CoA dehydrogenase / enoyl-CoA hydratase / 3-hydroxybutyryl-CoA epimerase / enoyl-CoA isomerase: fadB.
Step 23: (S)-Hydroxyhexanoyl-CoA <=> 3-Oxohexanoyl-CoA. (S)-Hydroxyhexanoyl-CoA + NAD+ <=> 3-Oxohexanoyl-CoA + NADH + H+ (R04748, EC 1.1.1.35). Catalysed by 3-hydroxyacyl-CoA dehydrogenase / enoyl-CoA hydratase / 3-hydroxybutyryl-CoA epimerase: fadJ; 3-hydroxyacyl-CoA dehydrogenase / enoyl-CoA hydratase / 3-hydroxybutyryl-CoA epimerase / enoyl-CoA isomerase: fadB.
Step 24: 3-Oxohexanoyl-CoA <=> Butanoyl-CoA + Acetyl-CoA. Acetyl-CoA + Butanoyl-CoA <=> CoA + 3-Oxohexanoyl-CoA (R01177, EC 2.3.1.16, 2.3.1.9). Catalysed by acetyl-CoA C-acetyltransferase: yqeF (SFxv_3128); acetyl-CoA acyltransferase: fadI, fadA.
Step 25: Butanoyl-CoA => Crotonoyl-CoA. Butanoyl-CoA + FAD <=> FADH2 + Crotonoyl-CoA (R01175, EC 1.3.99.-). Catalysed by acyl-CoA dehydrogenase: fadE.
Step 26: Crotonoyl-CoA <=> (S)-3-Hydroxybutanoyl-CoA. (S)-3-Hydroxybutanoyl-CoA <=> Crotonoyl-CoA + H2O (R03026, EC 4.2.1.17). Catalysed by 3-hydroxyacyl-CoA dehydrogenase / enoyl-CoA hydratase / 3-hydroxybutyryl-CoA epimerase: fadJ; 3-hydroxyacyl-CoA dehydrogenase / enoyl-CoA hydratase / 3-hydroxybutyryl-CoA epimerase / enoyl-CoA isomerase: fadB.
Step 27: (S)-3-Hydroxybutanoyl-CoA <=> Acetoacetyl-CoA. (S)-3-Hydroxybutanoyl-CoA + NAD+ <=> Acetoacetyl-CoA + NADH + H+ (R01975, EC 1.1.1.35). Catalysed by 3-hydroxyacyl-CoA dehydrogenase / enoyl-CoA hydratase / 3-hydroxybutyryl-CoA epimerase: fadJ; 3-hydroxyacyl-CoA dehydrogenase / enoyl-CoA hydratase / 3-hydroxybutyryl-CoA epimerase / enoyl-CoA isomerase: fadB.
Step 28: Acetoacetyl-CoA <=> Acetyl-CoA. 2 Acetyl-CoA <=> CoA + Acetoacetyl-CoA (R00238, EC 2.3.1.16, 2.3.1.9). Catalysed by acetyl-CoA C-acetyltransferase: yqeF; acetyl-CoA acyltransferase: fadI, fadA.

Further reactions
- Hexadecanoic acid <=> Palmitoyl-CoA. ATP + Hexadecanoic acid + CoA <=> AMP + Palmitoyl-CoA + Diphosphate (R01280, EC 6.2.1.3). Catalysed by long-chain-fatty-acid---CoA ligase: fadD (SFxv_1611).
- (S)-3-Hydroxybutanoyl-CoA <=> (R)-3-Hydroxybutanoyl-CoA (R03276, EC 5.1.2.3). Catalysed by 3-hydroxyacyl-CoA dehydrogenase / enoyl-CoA hydratase / 3-hydroxybutyryl-CoA epimerase: fadJ; 3-hydroxyacyl-CoA dehydrogenase / enoyl-CoA hydratase / 3-hydroxybutyryl-CoA epimerase / enoyl-CoA isomerase: fadB.
- Acyl-carrier protein + Long-chain fatty acid <=> Long-chain acyl-[acyl-carrier protein]. ATP + Long-chain fatty acid + Acyl-carrier protein <=> AMP + Diphosphate + Long-chain acyl-[acyl-carrier protein] (R01406, EC 6.2.1.20). Catalysed by acyl-[acyl-carrier-protein]-phospholipid O-acyltransferase / long-chain-fatty-acid--[acyl-carrier-protein] ligase: aas (SFxv_3121).
- cis,cis-3,6-Dodecadienoyl-CoA <=> trans,cis-Lauro-2,6-dienoyl-CoA (R04756, EC 5.3.3.8). Catalysed by 3-hydroxyacyl-CoA dehydrogenase / enoyl-CoA hydratase / 3-hydroxybutyryl-CoA epimerase / enoyl-CoA isomerase: fadB.
- Primary alcohol <=> Aldehyde. Primary alcohol + NAD+ <=> Aldehyde + NADH + H+ (R00623, EC 1.1.1.1). Catalysed by acetaldehyde dehydrogenase / alcohol dehydrogenase: adhE (SFxv_1413); alcohol dehydrogenase, propanol-preferring: adhP (SFxv_1955); alcohol dehydrogenase: yiaY (SFxv_3953).
- Oxidized rubredoxin => Reduced rubredoxin. 2 Reduced rubredoxin + NAD+ + H+ <=> 2 Oxidized rubredoxin + NADH (R02000, EC 1.18.1.3). Catalysed by 3-phenylpropionate/trans-cinnamate dioxygenase ferredoxin reductase component: hcaD (SFxv_2845).

Modules complete in this genome
- beta-Oxidation, acyl-CoA synthesis (M00086)
- beta-Oxidation (M00087)
